beta-Alanine metabolism in an organism or community that the file does not name
Subsystem of miCZ_H (jdtibochab/sensitivityAnalysis), a genome-scale metabolic model of an organism or community that the file does not name. It holds 8 reactions and 9 genes.

1. S-adenosylmethioninamine:spermidine 3-aminopropyltransferase (ASAPT), EC 2.5.1.22, 2.5.1.16
   5-Methylthioadenosine + H+ + Spermine <-> S-Adenosylmethioninamine + Spermidine  (chloroplast)
   Genes: maker_Scaffold_369-snap-gene-0.129
   KEGG R02869
   Note: Subcellular localization prediction methods determined that the reaction most likely takes place in the chloroplast. High gene homology with C. variabilis was determined. Reaction from C. reinhardtii.

2. spermidine dehydrogenase (SPDH), EC 1.5.99.6
   H2O + O2 + Spermidine -> 1,3-Diaminopropane + 4-Aminobutanal + Hydrogen peroxide  (chloroplast)
   Genes: maker_Scaffold_65-snap-gene-0.312
   KEGG R01914
   Note: Subcellular localization prediction methods determined that the reaction most likely takes place in the Chloroplast. High gene homology with C. variabilis was determined. Reaction from C. reinhardtii.

3. primary-amine oxidase (PAO), EC 1.4.3.21
   1,3-Diaminopropane + H2O + O2 -> beta-Aminopropion aldehyde + Hydrogen peroxide + Ammonium  (chloroplast)
   Genes: maker_Scaffold_243-augustus-gene-0.221
   KEGG R03139

4. 3-aminopropanal:NAD+ oxidoreductase (APOR), EC 1.2.1.3
   beta-Aminopropion aldehyde + H2O + NAD+ -> beta-Alanine + 2 H+ + NADH  (chloroplast)
   Genes: (genemark_Scaffold_1312-abinit-gene-0.9) or (maker_Scaffold_609-augustus-gene-0.65)
   KEGG R00904

5. beta-Alanine dipeptidase (BADP), EC 3.4.13.20
   Anserine + H2O -> beta-Alanine + N(pai)-Methyl-L-histidine  (cytoplasm)
   Genes: maker_Scaffold_214-augustus-gene-0.284
   KEGG R03288

6. pantoate---beta-alanine ligase (PBAL), EC 6.3.2.1
   beta-Alanine + ATP + (R)-Pantoate -> AMP + 2 H+ + (R)-Pantothenate + Diphosphate  (cytoplasm)
   Genes: maker_Scaffold_651-snap-gene-0.169
   KEGG R02473

7. Histidine dipeptidase (HIDP), EC 3.4.13.3
   L-Carnosine + H2O -> beta-Alanine + L-Histidine  (chloroplast)
   Genes: maker_Scaffold_20-augustus-gene-0.58
   KEGG R01166

8. Propanoyl-CoA:(acceptor) 2,3-oxidoreductase (PPCOAOm), EC 1.3.99.3
   FAD + Propanoyl-CoA <-> FADH2 + Propenoyl-CoA  (mitochondria)
   Genes: maker_Scaffold_149-augustus-gene-0.129
   KEGG R00924